Pathway: Aminobenzoate degradation - Bacillus sp. ABP14
KEGG pathway baap00627
Organism: Bacillus sp. ABP14 (Prokaryotes > Bacteria > Bacilli > Bacillus)
Derived from the reference map by orthology, which does not show that the pathway is active here.
Only part of this genome's gene assignments is listed here.
Class: Metabolism > Xenobiotics biodegradation and metabolism

[Reactions]
* Benzamide => Benzoate. Benzamide + H2O <=> Benzoate + Ammonia (R05590, EC 3.5.1.4). Catalysed by amidase: BGI23_10105.
